One subsystem of Path2Models BMID000000141483, a genome-scale metabolic model of Streptococcus pyogenes serotype M12 (strain MGAS2096): 20 reactions and 24 genes.
The model assigns no subsystems; reactions are grouped by the KEGG pathway of their KEGG reaction, so a group may be only a fragment of its pathway. Arrows are two-way because the pipeline did not curate directions.

- D-fructofuranose 1,6-bisphosphate(4-) ⇌ D-glyceraldehyde 3-phosphate + glycerone phosphate in the intracellular. D-fructose-1,6-bisphosphate D-glyceraldehyde-3-phosphate-lyase (glycerone-phosphate-forming) (EC 4.1.2.13), encoded by MGAS2096_Spy1631 or MetaCyc_GH2N_1700_MONOMER.
- H(+) + NADH(2-) + 3-phosphonato-D-glyceroyl phosphate(4-) ⇌ D-glyceraldehyde 3-phosphate + NAD(+) + phosphate in the intracellular. D-glyceraldehyde-3-phosphate:NAD+ oxidoreductase (phosphorylating) (EC 1.2.1.12, 1.2.1.13, 1.2.1.59), encoded by MGAS2096_Spy0252 or MetaCyc_GH2N_299_MONOMER.
- glycerone phosphate ⇌ D-glyceraldehyde 3-phosphate in the intracellular. D-glyceraldehyde-3-phosphate aldose-ketose-isomerase (EC 5.3.1.1), encoded by MGAS2096_Spy0521 or MetaCyc_GH2N_573_MONOMER.
- sedoheptulose 7-phosphate(2-) + D-glyceraldehyde 3-phosphate ⇌ D-xylulose 5-phosphate(2-) + D-ribose 5-phosphate in the intracellular. Sedoheptulose-7-phosphate:D-glyceraldehyde-3-phosphate glycolaldehyde transferase (EC 2.2.1.1), encoded by MGAS2096_Spy1398 or MetaCyc_GH2N_1466_MONOMER.
- D-ribulose 5-phosphate(2-) ⇌ D-ribose 5-phosphate in the intracellular. D-ribose-5-phosphate aldose-ketose-isomerase (EC 5.3.1.20, 5.3.1.6), encoded by MGAS2096_Spy0767 or MetaCyc_GH2N_820_MONOMER.
- D-xylulose 5-phosphate(2-) ⇌ D-ribulose 5-phosphate(2-) in the intracellular. D-Ribulose-5-phosphate 3-epimerase (EC 5.1.3.1), encoded by MGAS2096_Spy0242 or MetaCyc_GH2N_289_MONOMER.
- D-xylulose 5-phosphate(2-) + D-erythrose 4-phosphate(2-) ⇌ D-glyceraldehyde 3-phosphate + beta-D-fructofuranose 6-phosphate(2-) in the intracellular. D-Fructose 6-phosphate:D-glyceraldehyde-3-phosphate glycolaldehyde transferase (EC 2.2.1.1), encoded by MGAS2096_Spy1398 or MetaCyc_GH2N_1466_MONOMER.
- H(+) + 3-phosphonato-D-glyceroyl phosphate(4-) + NADPH ⇌ NADP(+) + D-glyceraldehyde 3-phosphate + phosphate in the intracellular. D-glyceraldehyde-3-phosphate:NADP+ oxidoreductase (phosphorylating) (EC 1.2.1.13, 1.2.1.59), encoded by MGAS2096_Spy0252.
- H2O + acetyl phosphate(2-) + D-glyceraldehyde 3-phosphate ⇌ D-xylulose 5-phosphate(2-) + phosphate in the intracellular. D-Xylulose 5-phosphate D-glyceraldehyde-3-phosphate-lyase (adding phosphate; acetyl-phosphate-forming) (EC 4.1.2.22, 4.1.2.9), no gene assigned.
- CO(2) + pyruvate + NADPH ⇌ NADP(+) + (S)-malate in the intracellular. (S)-Malate:NADP+ oxidoreductase(oxaloacetate-decarboxylating) (EC 1.1.1.38, 1.1.1.39, 1.1.1.40, 4.1.1.3), encoded by MGAS2096_Spy0908.
- NAD(+) + (S)-malate ⇌ NADH(2-) + CO(2) + pyruvate in the intracellular. (S)-malate:NAD+ oxidoreductase (decarboxylating) (EC 1.1.1.38, 1.1.1.39, 1.1.1.40, 4.1.1.3), encoded by MGAS2096_Spy0908 or MetaCyc_GH2N_964_MONOMER.
- H(+) + oxaloacetate + phosphate ⇌ CO(2) + H2O + phosphoenolpyruvate in the intracellular. phosphate:oxaloacetate carboxy-lyase (adding phosphate;phosphoenolpyruvate-forming) (EC 4.1.1.31), encoded by MGAS2096_Spy0516.
- CO(2) + ADP + phosphoenolpyruvate ⇌ ATP + oxaloacetate in the intracellular. ATP:oxaloacetate carboxy-lyase (transphosphorylating;phosphoenolpyruvate-forming) (EC 4.1.1.49), encoded by MGAS2096_Spy0516.
- oxaloacetate + L-glutamate ⇌ 2-oxoglutarate + L-aspartate(1-) in the intracellular. L-Aspartate:2-oxoglutarate aminotransferase (EC 2.6.1.1), encoded by MGAS2096_Spy1540 or MetaCyc_GH2N_600_MONOMER.
- pyruvate + L-glutamate ⇌ 2-oxoglutarate + L-alanine zwitterion in the intracellular. L-Alanine:2-oxoglutarate aminotransferase (EC 2.6.1.2), encoded by MGAS2096_Spy1540 or MetaCyc_GH2N_1609_MONOMER.
- H(+) + NADH(2-) + oxaloacetate ⇌ NAD(+) + (S)-malate in the intracellular. (S)-malate:NAD+ oxidoreductase (EC 1.1.1.299, 1.1.1.37, 1.1.1.38), encoded by MetaCyc_GH2N_1003_MONOMER.
- pyruvate + ATP + phosphate ⇌ H(+) + diphosphate(3-) + AMP + phosphoenolpyruvate in the intracellular. ATP:pyruvate,phosphate phosphotransferase (EC 2.7.9.1), encoded by MGAS2096_Spy1537 or MetaCyc_GH2N_1606_MONOMER.
- H2O + D-fructofuranose 1,6-bisphosphate(4-) ⇌ beta-D-fructofuranose 6-phosphate(2-) + phosphate in the intracellular. D-Fructose-1,6-bisphosphate 1-phosphohydrolase (EC 3.1.3.11), encoded by MGAS2096_Spy1049.
- D-erythrose 4-phosphate(2-) + glycerone phosphate ⇌ sedoheptulose 1,7-bisphosphate(4-) in the intracellular. Sedoheptulose 1,7-bisphosphate D-glyceraldehyde-3-phosphate-lyase (EC 4.1.2.-, 4.1.2.13), encoded by MGAS2096_Spy1631.
- 3-phosphonato-D-glyceroyl phosphate(4-) + ADP ⇌ 3-phospho-D-glycerate + ATP in the intracellular. ATP:3-phospho-D-glycerate 1-phosphotransferase (EC 2.7.2.3), encoded by MGAS2096_Spy1625 or MetaCyc_GH2N_1694_MONOMER.

Genes: MGAS2096_Spy1631, MetaCyc_GH2N_1700_MONOMER, MGAS2096_Spy0252, MetaCyc_GH2N_299_MONOMER, MGAS2096_Spy0521, MetaCyc_GH2N_573_MONOMER, MGAS2096_Spy1625, MetaCyc_GH2N_1694_MONOMER, MGAS2096_Spy1398, MetaCyc_GH2N_1466_MONOMER, MGAS2096_Spy0767, MetaCyc_GH2N_820_MONOMER, MGAS2096_Spy0242, MetaCyc_GH2N_289_MONOMER, MGAS2096_Spy1540, MetaCyc_GH2N_1609_MONOMER, MGAS2096_Spy0516, MGAS2096_Spy1537, MetaCyc_GH2N_1606_MONOMER, MGAS2096_Spy0908, MetaCyc_GH2N_964_MONOMER, MGAS2096_Spy1049, MetaCyc_GH2N_600_MONOMER, MetaCyc_GH2N_1003_MONOMER

Subsystem: Carbon fixation in photosynthetic organisms